One subsystem of P1_G3 (Mvgnu/glyclact), a genome-scale metabolic model of an organism or community that the file does not name: 18 reactions and 39 genes.
The model file names no subsystems; reactions are grouped by the subsystem or pathway that their identifiers have in BiGG, VMH, KEGG or MetaCyc, so a group may be only a fragment of its pathway.

1. Alanyl aminopeptidase (cys-gly), EC 3.4.11.1, 3.4.11.2, 3.4.11.23, 3.4.13.-, 3.4.13.18
   Cys Gly + H2O → L-Cysteine + Glycine  (cytosol)
   Genes: IHANNKHC_00307 or IHANNKHC_00839 or IHANNKHC_01871 or IHANNKHC_01872 or IHANNKHC_02189 or IHANNKHC_02707 or IHANNKHC_04436

2. Cysteine Desulfhydrase, EC 4.4.1.1, 4.4.1.28, 4.4.1.8
   L-Cysteine + H2O → Hydrogen sulfide + Ammonium + Pyruvate  (cytosol)
   Genes: IHANNKHC_01054 or IHANNKHC_01164 or IHANNKHC_02000 or IHANNKHC_04514 or IHANNKHC_04816

3. Cysteine synthase, EC 2.5.1.47, 2.5.1.65
   O-Acetyl-L-serine + Hydrogen sulfide → Acetate + L-Cysteine + H+  (cytosol)
   Genes: IHANNKHC_01760 or IHANNKHC_01767 or IHANNKHC_02583

4. Cysteine desulfurase
   L-Cysteine ⇌ L-Alanine + Sulfur  (cytosol)
   Genes: IHANNKHC_01872

5. Cysteine transaminase, EC 2.6.1.1, 2.6.1.3
   2-Oxoglutarate + L-Cysteine → L-Glutamate + Mercaptopyruvate  (cytosol)
   Genes: IHANNKHC_00159 or IHANNKHC_02703 or IHANNKHC_03891

6. 3-mercaptopyruvate sulfurtransferase, EC 2.8.1.2
   Hydrogen cyanide + Mercaptopyruvate → H+ + Pyruvate + Thiocyanate  (cytosol)
   Genes: IHANNKHC_01869

7. Cysteine synthase, EC 2.5.1.47, 2.5.1.65
   O-Acetyl-L-serine + Hydrogen sulfide → Acetate + L-Cysteine + H+  (cytosol)
   Genes: IHANNKHC_02583

8. D-cysteine desulfhydrase, EC 4.4.1.15
   D-Cysteine + H2O → Hydrogen sulfide + Ammonium + Pyruvate  (cytosol)
   Genes: IHANNKHC_02037

9. Sulfate adenyltransferase, EC 2.7.7.4
   ATP + GTP + H2O + Sulfate → Adenosine 5'-phosphosulfate + GDP + Phosphate + Diphosphate  (cytosol)
   Genes: IHANNKHC_03724 and IHANNKHC_03725

10. Adenylyl-sulfate kinase, EC 2.7.1.25
   Adenosine 5'-phosphosulfate + ATP → ADP + H+ + 3'-Phosphoadenylyl sulfate  (cytosol)
   Genes: IHANNKHC_03723

11. Phosphoadenylyl-sulfate reductase (thioredoxin), EC 1.8.4.8
   3'-Phosphoadenylyl sulfate + Reduced thioredoxin → 2 H+ + Adenosine 3',5'-bisphosphate + Sulfite + Oxidized thioredoxin  (cytosol)
   Genes: IHANNKHC_00459 or IHANNKHC_02861 or IHANNKHC_03337 or IHANNKHC_04579 or (IHANNKHC_02861 and IHANNKHC_03729) or (IHANNKHC_03729 and IHANNKHC_04579)

12. 3',5'-bisphosphate nucleotidase, EC 3.1.3.7, 3.1.3.97
   H2O + Adenosine 3',5'-bisphosphate → AMP + Phosphate  (cytosol)
   Genes: IHANNKHC_01510

13. Sulfite reductase (NADPH2), EC 1.8.1.2
   5 H+ + 3 NADPH + Sulfite → 3 H2O + Hydrogen sulfide + 3 NADP+  (cytosol)
   Genes: IHANNKHC_00959 or (IHANNKHC_03730 and IHANNKHC_03731)

14. Phosphoadenylyl-sulfate reductase (glutaredoxin), EC 1.8.4.8
   Glutaredoxin (reduced) + 3'-Phosphoadenylyl sulfate → Glutaredoxin (oxidized) + 2 H+ + Adenosine 3',5'-bisphosphate + Sulfite  (cytosol)
   Genes: IHANNKHC_02644 or IHANNKHC_02874 or IHANNKHC_03729 or IHANNKHC_04608 or (IHANNKHC_02422 and IHANNKHC_03729) or (IHANNKHC_02644 and IHANNKHC_03729) or (IHANNKHC_03729 and IHANNKHC_04011) or (IHANNKHC_03729 and IHANNKHC_04608)

15. Serine O-acetyltransferase, EC 2.3.1.30
   Acetyl-CoA + L-Serine ⇌ O-Acetyl-L-serine + CoA  (cytosol)
   Genes: IHANNKHC_02425 or IHANNKHC_04087

16. Cysteine synthase  Thiosulfate, EC 2.5.1.47, 2.5.1.49, 4.2.99.8
   O-Acetyl-L-serine + Reduced thioredoxin + Thiosulfate → Acetate + L-Cysteine + H+ + Sulfite + Oxidized thioredoxin  (cytosol)
   Genes: IHANNKHC_02583

17. O-acetyl-L-serine sulfhydrylase, EC 2.5.1.47
   O-Acetyl-L-serine + Thiosulfate → Acetate + S-Sulfo-L-cysteine  (cytosol)
   Genes: IHANNKHC_01767 or IHANNKHC_02583

18. S-sulfo-L-cysteine sulfite lyase
   2 Reduced glutathione + S-Sulfo-L-cysteine → L-Cysteine + Oxidized glutathione + H+ + Sulfite  (cytosol)

Subsystem: Cysteine Metabolism